EMBL GEMs Pseudomonas putida PA14H7: NAD Metabolism
Organism: Pseudomonas putida PA14H7
4 reactions and 2 genes.
The model file names no subsystems; reactions are grouped by the subsystem or pathway that their identifiers have in BiGG, VMH, KEGG or MetaCyc, so a group may be only a fragment of its pathway.

reaction | equation | compartment | EC | gene rule | PMID
NADS2: Nicotinate-mononucleotide adenylyltransferase | ATP + Deamino-NAD+ + L-Glutamine + H2O -> AMP + L-Glutamate + H+ + NAD+ + Diphosphate | cytosol | 6.3.5.1 | WP_038997431.1 | -
NMNHYD: Nicotinamide ribonucleotide phosphohydrolase | H2O + NMN -> Phosphate + N Ribosylnicotinamide C11H15N2O5 | cytosol | 3.1.3.5 | WP_038994458.1 | -
NICRNS: Nicotinate D-ribonucleotide synthase (ATP) | ATP + Nicotinate D-ribonucleoside -> ADP + H+ + Nicotinate D-ribonucleotide | cytosol | 2.7.1.173 | WP_038994458.1 | -
NT5C: 5'-nucleotidase | H2O + Nicotinate D-ribonucleotide -> Phosphate + Nicotinate D-ribonucleoside | cytosol | 3.1.3.5 | - | -

Genes: WP_038997431.1, WP_038994458.1